One subsystem of Bacteroides eggerthii DSM 20697 (cgj-tang/MAMBO_MCMC_run), a genome-scale metabolic model of Bacteroides eggerthii DSM 20697: 3 reactions and 3 genes.
The model file names no subsystems; reactions are grouped by the subsystem or pathway that their identifiers have in BiGG, VMH, KEGG or MetaCyc, so a group may be only a fragment of its pathway.

1. 3-deoxy-D-manno-octulosonic acid transferase, EC 2.4.99.13
   CMP-3-deoxy-D-manno-octulosonate + KDO-lipid IV(A) <=> CMP + H+ + KDO(2)-lipid IV(A)  (cytosol)
   Genes: 0000000.0.peg.2771

2. 3-deoxy-D-manno-octulosonic-acid 8-phosphate synthease, reversible, EC 2.5.1.55
   D-Arabinose 5-phosphate + H2O + Phosphoenolpyruvate <=> 3-Deoxy-D-manno-octulosonate 8-phosphate + phosphate  (cytosol)
   Genes: 0000000.0.peg.925

3. dTDP-4-dehydrorhamnose reductase, reversible, EC 1.1.1.133
   dTDP-4-dehydro-6-deoxy-L-mannose(2-) + H+ + NADPH <=> dTDP-L-rhamnose + NADP+  (cytosol)
   Genes: 0000000.0.peg.1718

Genes: 0000000.0.peg.2771, 0000000.0.peg.925, 0000000.0.peg.1718

Subsystem: Lipopolysaccharide biosynthesis